Tetracycline biosynthesis in Aspergillus niger (strain CBS 513.88 / FGSC A1513)
Subsystem of Path2Models BMID000000141351, a genome-scale metabolic model of Aspergillus niger (strain CBS 513.88 / FGSC A1513). It holds 1 reaction and 1 gene.
The model assigns no subsystems; reactions are grouped by the KEGG pathway of their KEGG reaction, so a group may be only a fragment of its pathway. Arrows are two-way because the pipeline did not curate directions.

reaction | equation | compartment | EC | gene rule | PMID
Acetyl-CoA:carbon-dioxide ligase (ADP-forming) | H(+) + malonyl-CoA(5-) + ADP + phosphate <-> acetyl-CoA(4-) + ATP + bicarbonate | intracellular | 6.4.1.2 | ANI_1_1724104 | -